I48 (AGStecher/OMM12-Resource), a genome-scale metabolic model of Bacteroides caecimuris: subsystems with one or two reactions (part 2 of 3)

vancomycin resistance I
1. (R)-Lactate:NAD+ oxidoreductase, EC 1.1.1.28
   NAD + D-Lactate ⇌ Pyruvate + H+ + NADH  (cytosol)
   Genes: QQR16962_1

PWY-8274
1. (R)-Lactate:NAD+ oxidoreductase, EC 1.1.1.28
   NAD + D-Lactate ⇌ Pyruvate + H+ + NADH  (cytosol)
   Genes: QQR16962_1

1,2-dichloroethane degradation
1. Acetaldehyde:NADP+ oxidoreductase, EC 1.2.1.4
   H2O + NADP + Acetaldehyde → 2 H+ + NADPH + Acetate  (cytosol)
2. 6-Oxohexanoate:NADP oxidoreductase, EC 1.2.1.4
   H2O + NADP + 6-Oxohexanoate ⇌ 2 H+ + NADPH + Adipate  (cytosol)

L-tryptophan degradation V (side chain pathway)
1. Acetaldehyde:NADP+ oxidoreductase, EC 1.2.1.4
   H2O + NADP + Acetaldehyde → 2 H+ + NADPH + Acetate  (cytosol)
2. Glycerol:NAD+ oxidoreductase, EC 1.1.1.21, 1.1.1.139
   NAD + Glycerol ⇌ H+ + NADH + D-Glyceraldehyde  (cytosol)
   Genes: QQR16209_1

D-xylose degradation IV
1. Glycolate:NAD+ oxidoreductase, EC 1.1.1.29
   NAD + Glycolate → H+ + Glyoxalate + NADH  (cytosol)
   Genes: QQR17767_1
2. D-Glycerate:NAD+ 2-oxidoreductase, EC 1.1.1.81
   NAD + Glycerate ⇌ H+ + NADH + Hydroxypyruvate  (cytosol)
   Genes: QQR17767_1

jadomycin biosynthesis
1. Acetyl-CoA:carbon-dioxide ligase (ADP-forming), EC 6.4.1.2
   ATP + H2CO3 + Acetyl-CoA → H+ + ADP + Phosphate + Malonyl-CoA  (cytosol)
   Genes: QQR16733_1 or QQR16832_1

chitin degradation I (archaea)
1. D-glucosamine-6-phosphate aminohydrolase (ketol isomerizing), EC 3.5.99.6, 5.3.1.10
   H2O + D-Glucosamine phosphate → NH3 + D-fructose-6-phosphate  (cytosol)
   Genes: QQR18628_1
2. D-glucosamine-6-phosphate aminohydrolase (ketol isomerizing), EC 3.5.99.6, 5.3.1.10
   H2O + D-Glucosamine phosphate → NH3 + 6-O-phosphonato-beta-D-fructofuranose  (cytosol)
   Genes: QQR18628_1

CMP-legionaminate biosynthesis I
1. L-glutamine:D-fructose-6-phosphate isomerase (deaminating), EC 2.6.1.16, 5.3.1.19
   L-Glutamine + D-fructose-6-phosphate ⇌ L-Glutamate + D-Glucosamine phosphate  (cytosol)
   Genes: QQR17238_1
2. L-glutamine:D-fructose-6-phosphate isomerase (deaminating), EC 2.6.1.16, 5.3.1.19
   L-Glutamine + 6-O-phosphonato-beta-D-fructofuranose ⇌ L-Glutamate + D-Glucosamine phosphate  (cytosol)
   Genes: QQR17238_1

L-cysteine degradation II
1. L-Cysteine hydrogen-sulfide-lyase (deaminating; pyruvate-forming), EC 4.4.1.1, 4.2.1.15
   H2O + L-Cysteine → Pyruvate + H+ + NH3 + H2S  (cytosol)
   Genes: QQR16446_1 or QQR16731_1

crotonyl-CoA/ethylmalonyl-CoA/hydroxybutyryl-CoA cycle (engineered)
1. (R)-Methylmalonyl-CoA CoA-carbonylmutase, EC 5.4.99.2
   L-methylmalonyl-CoA ⇌ Succinyl-CoA  (cytosol)
   Genes: QQR16610_1 and QQR16611_1
2. Methylmalonyl-CoA epimerase, EC 5.1.99.1
   L-methylmalonyl-CoA ⇌ D-methylmalonyl-CoA  (cytosol)

alginate biosynthesis I (algal)
1. GDP-D-mannose:NAD+ 6-oxidoreductase, EC 1.1.1.132
   H2O + 2 NAD + GDP-mannose ⇌ 3 H+ + 2 NADH + GDP-D-mannuronate  (cytosol)
   Genes: QQR16947_1

alginate biosynthesis II (bacterial)
1. GDP-D-mannose:NAD+ 6-oxidoreductase, EC 1.1.1.132
   H2O + 2 NAD + GDP-mannose ⇌ 3 H+ + 2 NADH + GDP-D-mannuronate  (cytosol)
   Genes: QQR16947_1

GDP-D-rhamnose biosynthesis
1. GDP-mannose 4,6-hydro-lyase (GDP-4-dehydro-6-deoxy-D-mannose-forming), EC 4.2.1.47
   GDP-mannose → H2O + GDP-4-dehydro-D-rhamnose  (cytosol)
   Genes: QQR17782_1

GDP-N-formyl-alpha-D-perosamine biosynthesis
1. GDP-mannose 4,6-hydro-lyase (GDP-4-dehydro-6-deoxy-D-mannose-forming), EC 4.2.1.47
   GDP-mannose → H2O + GDP-4-dehydro-D-rhamnose  (cytosol)
   Genes: QQR17782_1

GDP-6-deoxy-D-talose biosynthesis
1. GDP-mannose 4,6-hydro-lyase (GDP-4-dehydro-6-deoxy-D-mannose-forming), EC 4.2.1.47
   GDP-mannose → H2O + GDP-4-dehydro-D-rhamnose  (cytosol)
   Genes: QQR17782_1

GDP-D-perosamine biosynthesis
1. GDP-mannose 4,6-hydro-lyase (GDP-4-dehydro-6-deoxy-D-mannose-forming), EC 4.2.1.47
   GDP-mannose → H2O + GDP-4-dehydro-D-rhamnose  (cytosol)
   Genes: QQR17782_1

GDP-L-colitose biosynthesis
1. GDP-mannose 4,6-hydro-lyase (GDP-4-dehydro-6-deoxy-D-mannose-forming), EC 4.2.1.47
   GDP-mannose → H2O + GDP-4-dehydro-D-rhamnose  (cytosol)
   Genes: QQR17782_1

GDP-mycosamine biosynthesis
1. GDP-mannose 4,6-hydro-lyase (GDP-4-dehydro-6-deoxy-D-mannose-forming), EC 4.2.1.47
   GDP-mannose → H2O + GDP-4-dehydro-D-rhamnose  (cytosol)
   Genes: QQR17782_1

PWY-8225
1. GDP-mannose 4,6-hydro-lyase (GDP-4-dehydro-6-deoxy-D-mannose-forming), EC 4.2.1.47
   GDP-mannose → H2O + GDP-4-dehydro-D-rhamnose  (cytosol)
   Genes: QQR17782_1

L-cysteine degradation III
1. L-Cysteine:2-oxoglutarate aminotransferase, EC 2.6.1.1
   2-Oxoglutarate + L-Cysteine ⇌ L-Glutamate + Mercaptopyruvate  (cytosol)
   Genes: QQR16427_1

L-cysteine biosynthesis VIII (Thermococcus kodakarensis)
1. O3-acetyl-L-serine:hydrogen-sulfide 2-amino-2-carboxyethyltransferase, EC 2.5.1.47
   O-Acetyl-L-serine + H2S → Acetate + L-Cysteine  (cytosol)
   Genes: QQR15880_1 or QQR16750_1

PWY3
1. L-cysteinylglycine dipeptidase, EC 3.4.13.18
   H2O + Cys-Gly → Glycine + L-Cysteine  (cytosol)
   Genes: QQR16934_1 or QQR18671_1

glycine biosynthesis I
1. 5,10-Methylenetetrahydrofolate:glycine hydroxymethyltransferase, EC 2.1.2.1
   H2O + Glycine + 5-10-Methylenetetrahydrofolate ⇌ L-Serine + Tetrahydrofolate  (cytosol)
   Genes: QQR17418_1
2. 5,10-methylenetetrahydromethanopterin:glycine hydroxymethyltransferase, EC 2.1.2.1
   L-Serine + H4MPT → H2O + Glycine + 5,10-Methylenetetrahydromethanopterin  (cytosol)
   Genes: QQR17418_1 Closed in the default model.

pyrimidine nucleobases salvage I
1. UMP:diphosphate phospho-alpha-D-ribosyltransferase, EC 2.4.2.9
   PRPP + Uracil → H+ + PPi + UMP  (cytosol)
   Genes: QQR16094_1

anthranilate degradation III (anaerobic)
1. Anthranilate:CoA ligase (AMP-forming), EC 6.2.1.32
   ATP + CoA + Anthranilate → AMP + PPi + Anthranilyl-CoA  (cytosol)
   Genes: QQR18871_1
2. N-Methylanthranilate:CoA ligase (AMP-forming), EC 6.2.1.32
   ATP + CoA + N-Methylanthranilate → AMP + PPi + N-Methylanthraniloyl-CoA  (cytosol)
   Genes: QQR18871_1

anthranilate degradation II (aerobic)
1. Anthranilate:CoA ligase (AMP-forming), EC 6.2.1.32
   ATP + CoA + Anthranilate → AMP + PPi + Anthranilyl-CoA  (cytosol)
   Genes: QQR18871_1
2. N-Methylanthranilate:CoA ligase (AMP-forming), EC 6.2.1.32
   ATP + CoA + N-Methylanthranilate → AMP + PPi + N-Methylanthraniloyl-CoA  (cytosol)
   Genes: QQR18871_1

2-heptyl-3-hydroxy-4(1H)-quinolone biosynthesis
1. Anthranilate:CoA ligase (AMP-forming), EC 6.2.1.32
   ATP + CoA + Anthranilate → AMP + PPi + Anthranilyl-CoA  (cytosol)
   Genes: QQR18871_1
2. N-Methylanthranilate:CoA ligase (AMP-forming), EC 6.2.1.32
   ATP + CoA + N-Methylanthranilate → AMP + PPi + N-Methylanthraniloyl-CoA  (cytosol)
   Genes: QQR18871_1

aurachin RE biosynthesis
1. Anthranilate:CoA ligase (AMP-forming), EC 6.2.1.32
   ATP + CoA + Anthranilate → AMP + PPi + Anthranilyl-CoA  (cytosol)
   Genes: QQR18871_1
2. N-Methylanthranilate:CoA ligase (AMP-forming), EC 6.2.1.32
   ATP + CoA + N-Methylanthranilate → AMP + PPi + N-Methylanthraniloyl-CoA  (cytosol)
   Genes: QQR18871_1

aurachin A, B, C and D biosynthesis
1. Anthranilate:CoA ligase (AMP-forming), EC 6.2.1.32
   ATP + CoA + Anthranilate → AMP + PPi + Anthranilyl-CoA  (cytosol)
   Genes: QQR18871_1
2. N-Methylanthranilate:CoA ligase (AMP-forming), EC 6.2.1.32
   ATP + CoA + N-Methylanthranilate → AMP + PPi + N-Methylanthraniloyl-CoA  (cytosol)
   Genes: QQR18871_1

acridone alkaloid biosynthesis
1. chorismate pyruvate-lyase (amino-accepting; anthranilate-forming), EC 4.1.3.27
   NH3 + Chorismate → Pyruvate + H+ + H2O + Anthranilate  (cytosol)
   Genes: QQR17223_1
2. Chorismate pyruvate-lyase (amino-accepting), EC 4.1.3.27
   L-Glutamine + Chorismate → Pyruvate + H+ + L-Glutamate + Anthranilate  (cytosol)
   Genes: QQR17223_1

glycerol degradation II
1. ATP:glycerone phosphotransferase, EC 2.7.1.29
   ATP + Glycerone → H+ + ADP + Glycerone-phosphate  (cytosol)

ethanol degradation I
1. Glycerol:NAD+ oxidoreductase, EC 1.1.1.21, 1.1.1.139
   NAD + Glycerol ⇌ H+ + NADH + D-Glyceraldehyde  (cytosol)
   Genes: QQR16209_1

acetaldehyde biosynthesis I
1. Glycerol:NAD+ oxidoreductase, EC 1.1.1.21, 1.1.1.139
   NAD + Glycerol ⇌ H+ + NADH + D-Glyceraldehyde  (cytosol)
   Genes: QQR16209_1

traumatin and (Z)-3-hexen-1-yl acetate biosynthesis
1. Glycerol:NADP+ oxidoreductase, EC 1.1.1.21, 1.1.1.139
   NADP + Glycerol ⇌ H+ + NADPH + D-Glyceraldehyde  (cytosol)
   Genes: QQR16209_1

ethylene glycol biosynthesis (engineered)
1. Glycerol:NADP+ oxidoreductase, EC 1.1.1.21, 1.1.1.139
   NADP + Glycerol ⇌ H+ + NADPH + D-Glyceraldehyde  (cytosol)
   Genes: QQR16209_1

erythritol biosynthesis I
1. Glycerol:NADP+ oxidoreductase, EC 1.1.1.21, 1.1.1.139
   NADP + Glycerol ⇌ H+ + NADPH + D-Glyceraldehyde  (cytosol)
   Genes: QQR16209_1

erythritol biosynthesis II
1. Glycerol:NADP+ oxidoreductase, EC 1.1.1.21, 1.1.1.139
   NADP + Glycerol ⇌ H+ + NADPH + D-Glyceraldehyde  (cytosol)
   Genes: QQR16209_1

PRPP biosynthesis
1. ATP:D-ribose-5-phosphate diphosphotransferase, EC 2.7.6.1
   ATP + ribose-5-phosphate → H+ + AMP + PRPP  (cytosol)
   Genes: QQR17453_1
2. ATP:D-ribose-5-phosphate diphosphotransferase, EC 2.7.6.1
   ATP + alpha-D-Ribose 5-phosphate → H+ + AMP + PRPP  (cytosol)
   Genes: QQR17453_1

ribose phosphorylation
1. ATP:D-ribose 5-phosphotransferase, EC 2.7.1.15
   ATP + D-Ribose → H+ + ADP + ribose-5-phosphate  (cytosol)
   Genes: QQR16062_1 or QQR16063_1
2. Deoxyribokinase, EC 2.7.1.15
   ATP + Thyminose → H+ + ADP + deoxyribose-5-phosphate  (cytosol)
   Genes: QQR16062_1 or QQR16063_1

D-galactonate degradation
1. 2-dehydro-3-deoxy-D-galactonate-6-phosphate D-glyceraldehyde-3-phosphate-lyase (pyruvate-forming), EC 4.1.2.55, 4.1.2.14
   2-Dehydro-3-deoxy-D-galactonate 6-phosphate ⇌ Pyruvate + Glyceraldehyde3-phosphate  (cytosol)
2. D-Galactonate hydro-lyase, EC 4.2.1.140, 4.2.1.6
   D-Galactonate → H2O + 2-Dehydro-3-deoxy-D-galactonate  (cytosol)
   Genes: QQR16635_1

L-glucose degradation
1. 2-dehydro-3-deoxy-D-galactonate-6-phosphate D-glyceraldehyde-3-phosphate-lyase (pyruvate-forming), EC 4.1.2.55, 4.1.2.14
   2-Dehydro-3-deoxy-D-galactonate 6-phosphate ⇌ Pyruvate + Glyceraldehyde3-phosphate  (cytosol)

2-deoxy-D-ribose degradation I
1. 2-deoxy-D-ribose-5-phosphate acetaldehyde-lyase (D-glyceraldehyde-3-phosphate-forming), EC 4.1.2.4
   deoxyribose-5-phosphate ⇌ Acetaldehyde + Glyceraldehyde3-phosphate  (cytosol)
   Genes: QQR18422_1

pyrimidine ribonucleosides salvage III
1. Uridine ribohydrolase, EC 3.2.2.3
   H2O + Uridine ⇌ Uracil + D-Ribose  (cytosol)
   Genes: QQR18217_1 or QQR18533_1
2. Uridine ribohydrolase, EC 3.2.2.3
   H2O + Uridine ⇌ Uracil + beta-D-Ribofuranose  (cytosol)
   Genes: QQR18217_1 or QQR18533_1

nitric oxide biosynthesis II (mammals)
1. L-Citrulline:L-aspartate ligase (AMP-forming), EC 6.3.4.5
   ATP + L-Aspartate + Citrulline → 2 H+ + AMP + PPi + L-Argininosuccinate  (cytosol)
   Genes: QQR18866_1
2. 2-(Nomega-L-arginino)succinate arginine-lyase (fumarate-forming), EC 4.3.2.1
   L-Argininosuccinate ⇌ L-Arginine + Fumarate  (cytosol)
   Genes: QQR18873_1

canavanine biosynthesis
1. L-Citrulline:L-aspartate ligase (AMP-forming), EC 6.3.4.5
   ATP + L-Aspartate + Citrulline → 2 H+ + AMP + PPi + L-Argininosuccinate  (cytosol)
   Genes: QQR18866_1
2. 2-(Nomega-L-arginino)succinate arginine-lyase (fumarate-forming), EC 4.3.2.1
   L-Argininosuccinate ⇌ L-Arginine + Fumarate  (cytosol)
   Genes: QQR18873_1

mevalonate pathway II (archaea)
1. Isopentenyl-diphosphate delta3-delta2-isomerase, EC 5.3.3.2
   Isopentenyldiphosphate ⇌ DMAPP  (cytosol)
2. Isopentenyl phosphate isomerase, EC 5.3.3.2
   Isopentenyl phosphate ⇌ DMAP  (cytosol)

all-trans-farnesol biosynthesis
1. Isopentenyl-diphosphate delta3-delta2-isomerase, EC 5.3.3.2
   Isopentenyldiphosphate ⇌ DMAPP  (cytosol)
2. Isopentenyl phosphate isomerase, EC 5.3.3.2
   Isopentenyl phosphate ⇌ DMAP  (cytosol)

bisabolene biosynthesis (engineered)
1. Isopentenyl-diphosphate delta3-delta2-isomerase, EC 5.3.3.2
   Isopentenyldiphosphate ⇌ DMAPP  (cytosol)
2. Isopentenyl phosphate isomerase, EC 5.3.3.2
   Isopentenyl phosphate ⇌ DMAP  (cytosol)

isoprene biosynthesis II (engineered)
1. Isopentenyl-diphosphate delta3-delta2-isomerase, EC 5.3.3.2
   Isopentenyldiphosphate ⇌ DMAPP  (cytosol)
2. Isopentenyl phosphate isomerase, EC 5.3.3.2
   Isopentenyl phosphate ⇌ DMAP  (cytosol)

mevalonate pathway III (archaea)
1. Isopentenyl-diphosphate delta3-delta2-isomerase, EC 5.3.3.2
   Isopentenyldiphosphate ⇌ DMAPP  (cytosol)
2. Isopentenyl phosphate isomerase, EC 5.3.3.2
   Isopentenyl phosphate ⇌ DMAP  (cytosol)

mevalonate pathway IV (archaea)
1. Isopentenyl-diphosphate delta3-delta2-isomerase, EC 5.3.3.2
   Isopentenyldiphosphate ⇌ DMAPP  (cytosol)
2. Isopentenyl phosphate isomerase, EC 5.3.3.2
   Isopentenyl phosphate ⇌ DMAP  (cytosol)

mevalonate pathway I
1. Isopentenyl-diphosphate delta3-delta2-isomerase, EC 5.3.3.2
   Isopentenyldiphosphate ⇌ DMAPP  (cytosol)
2. Isopentenyl phosphate isomerase, EC 5.3.3.2
   Isopentenyl phosphate ⇌ DMAP  (cytosol)

putrescine degradation I
1. putrescine:2-oxoglutarate aminotransferase, EC 2.6.1.82
   2-Oxoglutarate + Putrescine → L-Glutamate + 4-Aminobutanal  (cytosol)
   Genes: QQR18868_1
2. rxn05118, EC 2.6.1.82
   4-Aminobutanal ⇌ H2O + 1-Pyrroline  (cytosol)
   Genes: QQR18868_1

L-histidine degradation IV
1. L-histidine:2-oxoglutarate aminotransferase, EC 2.6.1.38
   2-Oxoglutarate + L-Histidine ⇌ L-Glutamate + Imidazole pyruvate  (cytosol)
   Genes: QQR19185_1

imidazole-lactate degradation
1. L-histidine:2-oxoglutarate aminotransferase, EC 2.6.1.38
   2-Oxoglutarate + L-Histidine ⇌ L-Glutamate + Imidazole pyruvate  (cytosol)
   Genes: QQR19185_1

cannabinoid biosynthesis
1. Butanoate:CoA ligase (AMP-forming), EC 6.2.1.2, 6.2.1.3
   ATP + CoA + Butyrate → H+ + AMP + PPi + Butyryl-CoA  (cytosol)
   Genes: QQR16101_1 or QQR16574_1 or QQR19030_1

2-methyl-branched fatty acid beta-oxidation
1. Butanoate:CoA ligase (AMP-forming), EC 6.2.1.2, 6.2.1.3
   ATP + CoA + Butyrate → H+ + AMP + PPi + Butyryl-CoA  (cytosol)
   Genes: QQR16101_1 or QQR16574_1 or QQR19030_1

valproate beta-oxidation
1. Butanoate:CoA ligase (AMP-forming), EC 6.2.1.2, 6.2.1.3
   ATP + CoA + Butyrate → H+ + AMP + PPi + Butyryl-CoA  (cytosol)
   Genes: QQR16101_1 or QQR16574_1 or QQR19030_1

AC-BUT-COATRANS
1. Butanoyl-CoA:acetate CoA-transferase, EC 2.8.3.1, 2.8.3.8
   Acetate + Butyryl-CoA ⇌ Acetyl-CoA + Butyrate  (cytosol)
   Genes: QQR16102_1 or QQR17242_1

PWY3O-1743
1. ATP:D-mannose 6-phosphotransferase, EC 2.7.1.7
   ATP + D-Mannose → H+ + ADP + D-mannose-6-phosphate  (cytosol)
   Genes: QQR16278_1

CMP-2-keto-3-deoxy-D-glycero-D-galacto-nononate biosynthesis
1. ATP:D-mannose 6-phosphotransferase, EC 2.7.1.7
   ATP + D-Mannose → H+ + ADP + D-mannose-6-phosphate  (cytosol)
   Genes: QQR16278_1

L-serine biosynthesis II
1. D-Glycerate:NAD+ 2-oxidoreductase, EC 1.1.1.81
   NAD + Glycerate ⇌ H+ + NADH + Hydroxypyruvate  (cytosol)
   Genes: QQR17767_1
2. D-Glycerate:NADP+ 2-oxidoreductase, EC 1.1.1.81
   NADP + Glycerate ⇌ H+ + NADPH + Hydroxypyruvate  (cytosol)
   Genes: QQR17767_1

UDP-beta-L-arabinose biosynthesis I (from UDP-alpha-D-xylose)
1. UDP-L-arabinose 4-epimerase, EC 5.1.3.5
   UDP-L-arabinose ⇌ UDP-xylose  (cytosol)
   Genes: QQR17304_1

Rapoport-Luebering glycolytic shunt
1. 2,3-bisphospho-D-glycerate 2-phosphohydrolase, EC 5.4.2.11, 3.1.3.13
   H2O + DPG → 2 H+ + Phosphate + 3-Phosphoglycerate  (cytosol)
2. 2-Phospho-D-glycerate 2,3-phosphomutase, EC 5.4.2.12
   2-Phospho-D-glycerate ⇌ 3-Phosphoglycerate  (cytosol)
   Genes: QQR19112_1

alginate degradation
1. ATP:2-dehydro-3-deoxy-D-gluconate 6-phosphotransferase, EC 2.7.1.178, 2.7.1.45
   ATP + 2-keto-3-deoxygluconate → H+ + ADP + 2-Keto-3-deoxy-6-phosphogluconate  (cytosol)
   Genes: QQR17208_1
2. ATP:2-dehydro-3-deoxy-D-gluconate 6-phosphotransferase, EC 2.7.1.178, 2.7.1.45
   ATP + 2-keto-3-deoxygluconate → H+ + ADP + 2-Dehydro-3-deoxy-D-galactonate 6-phosphate  (cytosol)
   Genes: QQR17208_1

2-deoxy-D-glucose 6-phosphate degradation
1. 2-Dehydro-3-deoxy-D-gluconate:NAD+ 5-oxidoreductase, EC 1.1.1.127
   NAD + 2-keto-3-deoxygluconate ⇌ H+ + NADH + 2,5-Diketo-3-deoxy-D-gluconate  (cytosol)
   Genes: QQR15781_1
2. 2-deoxy-D-gluconate 3-dehydrogenase, EC 1.1.1.125
   NAD + 2-Deoxy-D-gluconate ⇌ H+ + NADH + 3-Dehydro-2-deoxy-D-gluconate  (cytosol)
   Genes: QQR15781_1

trehalose degradation VI (periplasmic)
1. D-glucose 1-epimerase, EC 5.1.3.3
   D-Glucose ⇌ beta-D-Glucose  (cytosol)
   Genes: QQR17851_1 or QQR19058_1
2. aldose-1-epimerase, EC 5.1.3.3
   beta D-Galactose ⇌ Galactose  (cytosol)
   Genes: QQR17851_1 or QQR19058_1

D-arabitol degradation
1. ATP:D-xylulose 5-phosphotransferase, EC 2.7.1.17
   ATP + D-Lyxulose → H+ + ADP + D-Xylulose5-phosphate  (cytosol)
   Genes: QQR18424_1

xylitol degradation
1. ATP:D-xylulose 5-phosphotransferase, EC 2.7.1.17
   ATP + D-Lyxulose → H+ + ADP + D-Xylulose5-phosphate  (cytosol)
   Genes: QQR18424_1

L-histidine degradation III
1. 5,10-Methenyltetrahydrofolate 5-hydrolase(decyclizing), EC 3.5.4.9
   H2O + 5-10-Methenyltetrahydrofolate ⇌ H+ + 10-Formyltetrahydrofolate  (cytosol)
   Genes: QQR16926_1

tetrahydrofolate salvage from 5,10-methenyltetrahydrofolate
1. 5,10-Methenyltetrahydrofolate 5-hydrolase(decyclizing), EC 3.5.4.9
   H2O + 5-10-Methenyltetrahydrofolate ⇌ H+ + 10-Formyltetrahydrofolate  (cytosol)
   Genes: QQR16926_1

taurine biosynthesis I
1. 3-Sulfo-L-alanine carboxy-lyase (taurine-forming), EC 4.1.1.29
   H+ + L-Cysteate → CO2 + Taurine  (cytosol)
   Genes: QQR17089_1

vitamin B6 degradation
1. Pyridoxine:oxygen oxidoreductase (deaminating), EC 1.4.3.5
   O2 + Pyridoxol → H2O2 + Pyridoxal  (cytosol)

bacilysin biosynthesis
1. Chorismate pyruvatemutase, EC 5.4.99.5
   Chorismate → Prephenate  (cytosol)
   Genes: QQR18730_1

4-aminobenzoate biosynthesis
1. chorismate:L-glutamine aminotransferase, EC 2.6.1.85, 6.3.5.8
   L-Glutamine + Chorismate ⇌ L-Glutamate + ADC  (cytosol)
   Genes: QQR17222_1 and (QQR17223_1 or QQR17458_1)
2. 4-amino-4-deoxychorismate pyruvate-lyase, EC 4.1.3.38
   ADC → Pyruvate + H+ + ABEE  (cytosol)
   Genes: QQR17459_1

chloramphenicol biosynthesis
1. chorismate:L-glutamine aminotransferase, EC 2.6.1.85, 6.3.5.8
   L-Glutamine + Chorismate ⇌ L-Glutamate + ADC  (cytosol)
   Genes: QQR17222_1 and (QQR17223_1 or QQR17458_1)

3-dimethylallyl-4-hydroxybenzoate biosynthesis
1. Prephenate:NAD+ oxidoreductase(decarboxylating), EC 1.3.1.12
   NAD + Prephenate → CO2 + NADH + p-hydroxyphenylpyruvate  (cytosol)
   Genes: QQR18730_1

D-gluconate degradation
1. ATP:D-Gluconate 6-phosphotransferase, EC 2.7.1.12
   ATP + GLCN → H+ + ADP + 6-Phospho-D-gluconate  (cytosol)
   Genes: QQR18424_1

sorbitol biosynthesis II
1. ATP:D-Gluconate 6-phosphotransferase, EC 2.7.1.12
   ATP + GLCN → H+ + ADP + 6-Phospho-D-gluconate  (cytosol)
   Genes: QQR18424_1

beta-(1,4)-mannan degradation
1. D-Mannose 6-phosphate 1,6-phosphomutase, EC 5.4.2.8, 2.7.5.7
   D-mannose-6-phosphate ⇌ D-Mannose1-phosphate  (cytosol)
   Genes: QQR16988_1

beta-1,4-D-mannosyl-N-acetyl-D-glucosamine degradation
1. D-Mannose 6-phosphate 1,6-phosphomutase, EC 5.4.2.8, 2.7.5.7
   D-mannose-6-phosphate ⇌ D-Mannose1-phosphate  (cytosol)
   Genes: QQR16988_1

L-lysine degradation XI (mammalian)
1. L-2-Aminoadipate:2-oxoglutarate aminotransferase, EC 2.6.1.39
   2-Oxoglutarate + L-2-Aminoadipate ⇌ L-Glutamate + 2-Oxoadipate  (cytosol)
   Genes: QQR16427_1
2. N6-(L-1,3-Dicarboxypropyl)-L-lysine:NAD+ oxidoreductase, EC 1.5.1.9
   H2O + NAD + Saccharopine ⇌ H+ + NADH + L-Glutamate + 2-Aminoadipate 6-semialdehyde  (cytosol)
   Genes: QQR18219_1

L-lysine degradation V
1. L-2-Aminoadipate:2-oxoglutarate aminotransferase, EC 2.6.1.39
   2-Oxoglutarate + L-2-Aminoadipate ⇌ L-Glutamate + 2-Oxoadipate  (cytosol)
   Genes: QQR16427_1

L-lysine degradation II (L-pipecolate pathway)
1. L-2-Aminoadipate:2-oxoglutarate aminotransferase, EC 2.6.1.39
   2-Oxoglutarate + L-2-Aminoadipate ⇌ L-Glutamate + 2-Oxoadipate  (cytosol)
   Genes: QQR16427_1

scopoletin biosynthesis
1. S-Adenosyl-L-methionine:caffeoyl-CoA 3-O-methyltransferase, EC 2.1.1.104
   S-Adenosyl-L-methionine + Caffeoyl-CoA ⇌ H+ + S-Adenosyl-homocysteine + Feruloyl-CoA  (cytosol)
   Genes: QQR15970_1
2. S-adenosyl-L-methionine:caffeoyl-CoA 3-O-methyltransferase, EC 2.1.1.104
   S-Adenosyl-L-methionine + 5-Hydroxyferuloyl-CoA ⇌ 2 H+ + S-Adenosyl-homocysteine + Sinapoyl-CoA  (cytosol)
   Genes: QQR15970_1

phenylpropanoids methylation (ice plant)
1. S-Adenosyl-L-methionine:caffeoyl-CoA 3-O-methyltransferase, EC 2.1.1.104
   S-Adenosyl-L-methionine + Caffeoyl-CoA ⇌ H+ + S-Adenosyl-homocysteine + Feruloyl-CoA  (cytosol)
   Genes: QQR15970_1
2. S-adenosyl-L-methionine:caffeoyl-CoA 3-O-methyltransferase, EC 2.1.1.104
   S-Adenosyl-L-methionine + 5-Hydroxyferuloyl-CoA ⇌ 2 H+ + S-Adenosyl-homocysteine + Sinapoyl-CoA  (cytosol)
   Genes: QQR15970_1

beta-alanine biosynthesis I
1. Tryptamine:oxygen oxidoreductase(deaminating)(flavin-containing), EC 1.4.3.4, 1.4.3.9
   H2O + O2 + Tryptamine → NH3 + H2O2 + Indoleacetaldehyde  (cytosol)
   Genes: QQR16982_1

N-methyl-Δ1-pyrrolinium cation biosynthesis
1. Tryptamine:oxygen oxidoreductase(deaminating)(flavin-containing), EC 1.4.3.4, 1.4.3.9
   H2O + O2 + Tryptamine → NH3 + H2O2 + Indoleacetaldehyde  (cytosol)
   Genes: QQR16982_1

histamine degradation
1. Tryptamine:oxygen oxidoreductase(deaminating)(flavin-containing), EC 1.4.3.4, 1.4.3.9
   H2O + O2 + Tryptamine → NH3 + H2O2 + Indoleacetaldehyde  (cytosol)
   Genes: QQR16982_1

ferulate degradation
1. Ferulate:CoA ligase (AMP-forming), EC 6.2.1.34
   ATP + CoA + Ferulate → H+ + AMP + PPi + Feruloyl-CoA  (cytosol)
   Genes: QQR15931_1 or QQR16101_1

D-arabinose degradation I
1. ATP:L-fuculose 1-phosphotransferase, EC 2.7.1.51
   ATP + L-Fuculose → H+ + ADP + L-Fuculose1-phosphate  (cytosol)
   Genes: QQR17867_1 or QQR18863_1
2. L-Fuculose-1-phosphate lactaldehyde-lyase, EC 4.1.2.17
   L-Fuculose1-phosphate ⇌ Glycerone-phosphate + L-Lactaldehyde  (cytosol)
   Genes: QQR17178_1

fucose degradation
1. ATP:L-fuculose 1-phosphotransferase, EC 2.7.1.51
   ATP + L-Fuculose → H+ + ADP + L-Fuculose1-phosphate  (cytosol)
   Genes: QQR17867_1 or QQR18863_1
2. L-Fuculose-1-phosphate lactaldehyde-lyase, EC 4.1.2.17
   L-Fuculose1-phosphate ⇌ Glycerone-phosphate + L-Lactaldehyde  (cytosol)
   Genes: QQR17178_1

lactate biosynthesis (archaea)
1. L-Fuculose-1-phosphate lactaldehyde-lyase, EC 4.1.2.17
   L-Fuculose1-phosphate ⇌ Glycerone-phosphate + L-Lactaldehyde  (cytosol)
   Genes: QQR17178_1

L-lysine degradation III
1. 5-Aminopentanoate:2-oxoglutarate aminotransferase, EC 2.6.1.48
   2-Oxoglutarate + 5-Aminopentanoate ⇌ L-Glutamate + 5-Oxopentanoate  (cytosol)
   Genes: QQR18868_1

L-lysine degradation IV
1. 5-Aminopentanoate:2-oxoglutarate aminotransferase, EC 2.6.1.48
   2-Oxoglutarate + 5-Aminopentanoate ⇌ L-Glutamate + 5-Oxopentanoate  (cytosol)
   Genes: QQR18868_1

dTDP-D-forosamine biosynthesis
1. dTTP:alpha-D-glucose-1-phosphate thymidylyltransferase, EC 2.7.7.24
   Glucose-1-phosphate + TTP ⇌ PPi + dTDPglucose  (cytosol)
   Genes: QQR16728_1
2. dTDPglucose 4,6-hydro-lyase, EC 4.2.1.46
   dTDPglucose → H2O + dTDP-4-oxo-6-deoxy-D-glucose  (cytosol)
   Genes: QQR16727_1

dTDP-D-desosamine biosynthesis
1. dTTP:alpha-D-glucose-1-phosphate thymidylyltransferase, EC 2.7.7.24
   Glucose-1-phosphate + TTP ⇌ PPi + dTDPglucose  (cytosol)
   Genes: QQR16728_1
2. dTDPglucose 4,6-hydro-lyase, EC 4.2.1.46
   dTDPglucose → H2O + dTDP-4-oxo-6-deoxy-D-glucose  (cytosol)
   Genes: QQR16727_1

dTDP-3-acetamido-alpha-D-fucose biosynthesis
1. dTTP:alpha-D-glucose-1-phosphate thymidylyltransferase, EC 2.7.7.24
   Glucose-1-phosphate + TTP ⇌ PPi + dTDPglucose  (cytosol)
   Genes: QQR16728_1
2. dTDPglucose 4,6-hydro-lyase, EC 4.2.1.46
   dTDPglucose → H2O + dTDP-4-oxo-6-deoxy-D-glucose  (cytosol)
   Genes: QQR16727_1

dTDP-D-olivose, dTDP-D-oliose and dTDP-D-mycarose biosynthesis
1. dTTP:alpha-D-glucose-1-phosphate thymidylyltransferase, EC 2.7.7.24
   Glucose-1-phosphate + TTP ⇌ PPi + dTDPglucose  (cytosol)
   Genes: QQR16728_1
2. dTDPglucose 4,6-hydro-lyase, EC 4.2.1.46
   dTDPglucose → H2O + dTDP-4-oxo-6-deoxy-D-glucose  (cytosol)
   Genes: QQR16727_1

dTDP-L-olivose biosynthesis
1. dTTP:alpha-D-glucose-1-phosphate thymidylyltransferase, EC 2.7.7.24
   Glucose-1-phosphate + TTP ⇌ PPi + dTDPglucose  (cytosol)
   Genes: QQR16728_1
2. dTDPglucose 4,6-hydro-lyase, EC 4.2.1.46
   dTDPglucose → H2O + dTDP-4-oxo-6-deoxy-D-glucose  (cytosol)
   Genes: QQR16727_1

dTDP-L-mycarose biosynthesis
1. dTTP:alpha-D-glucose-1-phosphate thymidylyltransferase, EC 2.7.7.24
   Glucose-1-phosphate + TTP ⇌ PPi + dTDPglucose  (cytosol)
   Genes: QQR16728_1
2. dTDPglucose 4,6-hydro-lyase, EC 4.2.1.46
   dTDPglucose → H2O + dTDP-4-oxo-6-deoxy-D-glucose  (cytosol)
   Genes: QQR16727_1

dTDP-L-megosamine biosynthesis
1. dTTP:alpha-D-glucose-1-phosphate thymidylyltransferase, EC 2.7.7.24
   Glucose-1-phosphate + TTP ⇌ PPi + dTDPglucose  (cytosol)
   Genes: QQR16728_1
2. dTDPglucose 4,6-hydro-lyase, EC 4.2.1.46
   dTDPglucose → H2O + dTDP-4-oxo-6-deoxy-D-glucose  (cytosol)
   Genes: QQR16727_1

dTDP-D-beta-fucofuranose biosynthesis
1. dTTP:alpha-D-glucose-1-phosphate thymidylyltransferase, EC 2.7.7.24
   Glucose-1-phosphate + TTP ⇌ PPi + dTDPglucose  (cytosol)
   Genes: QQR16728_1
2. dTDPglucose 4,6-hydro-lyase, EC 4.2.1.46
   dTDPglucose → H2O + dTDP-4-oxo-6-deoxy-D-glucose  (cytosol)
   Genes: QQR16727_1

dTDP-N-acetylthomosamine biosynthesis
1. dTTP:alpha-D-glucose-1-phosphate thymidylyltransferase, EC 2.7.7.24
   Glucose-1-phosphate + TTP ⇌ PPi + dTDPglucose  (cytosol)
   Genes: QQR16728_1
2. dTDPglucose 4,6-hydro-lyase, EC 4.2.1.46
   dTDPglucose → H2O + dTDP-4-oxo-6-deoxy-D-glucose  (cytosol)
   Genes: QQR16727_1

dTDP-N-acetylviosamine biosynthesis
1. dTTP:alpha-D-glucose-1-phosphate thymidylyltransferase, EC 2.7.7.24
   Glucose-1-phosphate + TTP ⇌ PPi + dTDPglucose  (cytosol)
   Genes: QQR16728_1
2. dTDPglucose 4,6-hydro-lyase, EC 4.2.1.46
   dTDPglucose → H2O + dTDP-4-oxo-6-deoxy-D-glucose  (cytosol)
   Genes: QQR16727_1

dTDP-3-acetamido-3,6-dideoxy-alpha-D-glucose biosynthesis
1. dTTP:alpha-D-glucose-1-phosphate thymidylyltransferase, EC 2.7.7.24
   Glucose-1-phosphate + TTP ⇌ PPi + dTDPglucose  (cytosol)
   Genes: QQR16728_1
2. dTDPglucose 4,6-hydro-lyase, EC 4.2.1.46
   dTDPglucose → H2O + dTDP-4-oxo-6-deoxy-D-glucose  (cytosol)
   Genes: QQR16727_1

dTDP-6-deoxy-alpha-D-allose biosynthesis
1. dTTP:alpha-D-glucose-1-phosphate thymidylyltransferase, EC 2.7.7.24
   Glucose-1-phosphate + TTP ⇌ PPi + dTDPglucose  (cytosol)
   Genes: QQR16728_1
2. dTDPglucose 4,6-hydro-lyase, EC 4.2.1.46
   dTDPglucose → H2O + dTDP-4-oxo-6-deoxy-D-glucose  (cytosol)
   Genes: QQR16727_1

dTDP-alpha-D-mycaminose biosynthesis
1. dTTP:alpha-D-glucose-1-phosphate thymidylyltransferase, EC 2.7.7.24
   Glucose-1-phosphate + TTP ⇌ PPi + dTDPglucose  (cytosol)
   Genes: QQR16728_1
2. dTDPglucose 4,6-hydro-lyase, EC 4.2.1.46
   dTDPglucose → H2O + dTDP-4-oxo-6-deoxy-D-glucose  (cytosol)
   Genes: QQR16727_1

dTDP-beta-L-4-epi-vancosamine biosynthesis
1. dTTP:alpha-D-glucose-1-phosphate thymidylyltransferase, EC 2.7.7.24
   Glucose-1-phosphate + TTP ⇌ PPi + dTDPglucose  (cytosol)
   Genes: QQR16728_1
2. dTDPglucose 4,6-hydro-lyase, EC 4.2.1.46
   dTDPglucose → H2O + dTDP-4-oxo-6-deoxy-D-glucose  (cytosol)
   Genes: QQR16727_1

dTDP-beta-L-digitoxose biosynthesis
1. dTTP:alpha-D-glucose-1-phosphate thymidylyltransferase, EC 2.7.7.24
   Glucose-1-phosphate + TTP ⇌ PPi + dTDPglucose  (cytosol)
   Genes: QQR16728_1
2. dTDPglucose 4,6-hydro-lyase, EC 4.2.1.46
   dTDPglucose → H2O + dTDP-4-oxo-6-deoxy-D-glucose  (cytosol)
   Genes: QQR16727_1

dTDP-D-ravidosamine and dTDP-4-acetyl-D-ravidosamine biosynthesis
1. dTTP:alpha-D-glucose-1-phosphate thymidylyltransferase, EC 2.7.7.24
   Glucose-1-phosphate + TTP ⇌ PPi + dTDPglucose  (cytosol)
   Genes: QQR16728_1
2. dTDPglucose 4,6-hydro-lyase, EC 4.2.1.46
   dTDPglucose → H2O + dTDP-4-oxo-6-deoxy-D-glucose  (cytosol)
   Genes: QQR16727_1

DIBOA-glucoside biosynthesis
1. (1S,2R)-1-C-(indol-3-yl)glycerol 3-phosphate D-glyceraldehyde-3-phosphate-lyase, EC 4.2.1.20
   Indoleglycerol phosphate ⇌ indol + Glyceraldehyde3-phosphate  (cytosol)
   Genes: QQR17218_1 and QQR17224_1

gentisate degradation II
1. (R)-Malate hydro-lyase, EC 4.2.1.31
   D-Malate ⇌ H2O + Maleate  (cytosol)

L-arabinose degradation III
1. L-Arabinonate hydro-lyase, EC 4.2.1.25
   L-Arabinonate → H2O + 2-Dehydro-3-deoxy-L-pentonate  (cytosol)
   Genes: QQR16635_1

L-arabinose degradation V
1. L-Arabinonate hydro-lyase, EC 4.2.1.25
   L-Arabinonate → H2O + 2-Dehydro-3-deoxy-L-pentonate  (cytosol)
   Genes: QQR16635_1

methylglyoxal degradation VI
1. (R)-Lactaldehyde:NAD+ oxidoreductase, EC 1.1.1.21, 1.1.1.139
   NAD + D-Lactaldehyde ⇌ H+ + NADH + 2-Oxopropanal  (cytosol)

phenylacetate degradation I (aerobic)
1. Phenylacetate:CoA ligase, EC 6.2.1.30, 6.2.1.21
   ATP + CoA + PACT → 2 H+ + AMP + PPi + Phenylacetyl-CoA  (cytosol)
   Genes: QQR17249_1 or QQR17829_1

phenylacetate degradation II (anaerobic)
1. Phenylacetate:CoA ligase, EC 6.2.1.30, 6.2.1.21
   ATP + CoA + PACT → 2 H+ + AMP + PPi + Phenylacetyl-CoA  (cytosol)
   Genes: QQR17249_1 or QQR17829_1

penicillin G and penicillin V biosynthesis
1. Phenylacetate:CoA ligase, EC 6.2.1.30, 6.2.1.21
   ATP + CoA + PACT → 2 H+ + AMP + PPi + Phenylacetyl-CoA  (cytosol)
   Genes: QQR17249_1 or QQR17829_1

1,2-propanediol biosynthesis from lactate (engineered)
1. Propane-1,2-diol:NAD+ 1-oxidoreductase, EC 1.1.1.21, 1.1.1.139
   NADP + 1,2-Propanediol ⇌ H+ + NADPH + Lactaldehyde  (cytosol)
   Genes: QQR16209_1
2. Propane-1,2-diol:NAD+ 1-oxidoreductase, EC 1.1.1.21, 1.1.1.139
   NADP + (2S)-propane-1,2-diol ⇌ H+ + NADPH + L-Lactaldehyde  (cytosol)
   Genes: QQR16209_1

phenylmercury acetate degradation
1. Hg:NADP+ oxidoreductase, EC 1.16.1.1
   H+ + NADPH + Hg2+ → NADP + Hg  (cytosol)
   Genes: QQR16991_1

PWY-8416
1. CTP:D-ribitol-5-phosphate cytidylyltransferase, EC 2.7.7.40
   CTP + Ribitol 5-phosphate ⇌ H+ + PPi + CDP-ribitol  (cytosol)
   Genes: QQR17438_1

D-arabinose degradation III
1. D-Arabinonate hydro-lyase, EC 4.2.1.5
   D-Arabinonate → H2O + 2-Dehydro-3-deoxy-D-xylonate  (cytosol)
   Genes: QQR17206_1

D-arabinose degradation IV
1. D-Arabinonate hydro-lyase, EC 4.2.1.5
   D-Arabinonate → H2O + 2-Dehydro-3-deoxy-D-xylonate  (cytosol)
   Genes: QQR17206_1

3-dehydroquinate biosynthesis I
1. 2-Dehydro-3-deoxy-D-arabino-heptonate 7-phosphate phosphate-lyase (cyclyzing), EC 4.2.3.4, 4.6.1.3
   DAHP → Phosphate + 5-Dehydroquinate  (cytosol)
   Genes: QQR18699_1

serotonin and melatonin biosynthesis
1. S-Adenosyl-L-homocysteine:N-acetylserotonin O-methyltransferase, EC 2.1.1.4
   S-Adenosyl-L-methionine + N-Acetylserotonin ⇌ H+ + S-Adenosyl-homocysteine + Melatonin  (cytosol)
   Genes: QQR18494_1
2. S-Adenosyl-L-methionine:N-acetylserotonin O-methyltransferase, EC 2.1.1.4
   S-Adenosyl-L-methionine + 5-Hydroxyindoleacetate ⇌ H+ + S-Adenosyl-homocysteine + 5-Methoxyindoleacetate  (cytosol)
   Genes: QQR18494_1

beta-pyrazole-1-ylalanine biosynthesis
1. O3-acetyl-L-serine:pyrazole 1-(2-amino-2-carboxyethyl)transferase, EC 2.5.1.51
   O-Acetyl-L-serine + Pyrazole → H+ + Acetate + beta-Pyrazol-1-ylalanine  (cytosol)
   Genes: QQR15880_1

GDP-L-fucose biosynthesis II (from L-fucose)
1. ATP:6-deoxy-L-galactose 1-phosphotransferase, EC 2.7.1.52
   ATP + L-Fucose → H+ + ADP + L-Fucose 1-phosphate  (cytosol)
   Genes: QQR16592_1

biotin biosynthesis from 8-amino-7-oxononanoate II
1. 7,8-Diaminononanoate:carbon-dioxide cyclo-ligase, EC 6.3.3.3
   CO2 + ATP + 7-8-Diaminononanoate → 3 H+ + ADP + Phosphate + Dethiobiotin  (cytosol)
   Genes: QQR17039_1
2. Dethiobiotin:sulfur sulfurtransferase, EC 2.8.1.6
   2 S-Adenosyl-L-methionine + Dethiobiotin + 2 Reducedferredoxin + S → 2 L-Methionine + BIOT + 2 Oxidizedferredoxin + 2 5'-Deoxyadenosine  (cytosol)
   Genes: QQR17043_1

biotin biosynthesis from 8-amino-7-oxononanoate III
1. 7,8-Diaminononanoate:carbon-dioxide cyclo-ligase, EC 6.3.3.3
   CO2 + ATP + 7-8-Diaminononanoate → 3 H+ + ADP + Phosphate + Dethiobiotin  (cytosol)
   Genes: QQR17039_1
2. Dethiobiotin:sulfur sulfurtransferase, EC 2.8.1.6
   2 S-Adenosyl-L-methionine + Dethiobiotin + 2 Reducedferredoxin + S → 2 L-Methionine + BIOT + 2 Oxidizedferredoxin + 2 5'-Deoxyadenosine  (cytosol)
   Genes: QQR17043_1

8-amino-7-oxononanoate biosynthesis III
1. 6-Carboxyhyxanoate:CoA ligase (AMP-forming), EC 6.2.1.14
   ATP + CoA + Pimelate → H+ + AMP + PPi + Pimeloyl-CoA  (cytosol)
   Genes: QQR15931_1
2. 6-Carboxyhexanoyl-CoA:L-alanine C-carboxyhexanoyltransferase (decarboxylating), EC 2.3.1.47
   H+ + L-Alanine + Pimeloyl-CoA → CO2 + CoA + 8-Amino-7-oxononanoate  (cytosol)
   Genes: QQR17042_1 or QQR17080_1 or QQR17505_1